A KEGG organism pathway
Organism: Pseudomonas chlororaphis subsp. aurantiaca (Prokaryotes > Bacteria > other Gammaproteobacteria > Pseudomonas)
Derived from the reference map by orthology, which does not show that the pathway is active here.

Genes
JM49_24260: DNA mismatch repair protein MutS [K03555]
mutL (JM49_27560): DNA mismatch repair protein [K03572]
uvrD (JM49_00540): DNA-dependent helicase II [K03657; EC 5.6.2.4]
sbcB (JM49_07285): exonuclease I [K01141; EC 3.1.11.1]
JM49_06545: exodeoxyribonuclease [K03601; EC 3.1.11.6]
JM49_03820: exodeoxyribonuclease VII small subunit [K03602; EC 3.1.11.6]
JM49_24735: ssDNA exonuclease RecJ [K07462; EC 3.1.-.-]
JM49_03590: single-stranded DNA-binding protein [K03111]
JM49_24350: DNA polymerase III subunit alpha [K02337; EC 2.7.7.7]
JM49_30535: DNA polymerase III subunit beta [K02338; EC 2.7.7.7]
JM49_20690: DNA polymerase III subunit gamma/tau [K02343; EC 2.7.7.7]
JM49_04135: DNA polymerase III subunit delta [K02340; EC 2.7.7.7]
JM49_21265: DNA polymerase III subunit delta' [K02341; EC 2.7.7.7]
JM49_02855: DNA polymerase III subunit epsilon [K02342; EC 2.7.7.7]
JM49_04280: DNA polymerase III subunit epsilon [K02342; EC 2.7.7.7]
JM49_16935: DNA polymerase III subunit epsilon [K02342; EC 2.7.7.7]
JM49_24970: DNA polymerase III subunit chi [K02339; EC 2.7.7.7]
JM49_02435: NAD-dependent DNA ligase LigB [K01972; EC 6.5.1.2]
JM49_20735: NAD-dependent DNA ligase LigA [K01972; EC 6.5.1.2]

The pathway described above: Mismatch repair - Pseudomonas chlororaphis subsp. aurantiaca
KEGG pathway pcp03430
Class: Genetic Information Processing > Replication and repair
